Metabolic pathways - Arthrobacter agilis (part 4 of 7)
KEGG pathway aagi01100
Organism: Arthrobacter agilis (Prokaryotes > Bacteria > Actinomycetota > Arthrobacter)
The steps and any description are KEGG's general ones. This genome's genes are matched to them by orthology.
Only part of this genome's gene assignments is listed here.

Fatty acid biosynthesis, initiation (module M00082, partly present)
  Alternative to steps 3-4: Acetyl-CoA + Malonyl-[acyl-carrier protein] <=> Acetoacetyl-[acp]. Acetyl-CoA + Malonyl-[acyl-carrier protein] <=> Acetoacetyl-[acp] + CoA + CO2 (R10707, EC 2.3.1.180). Catalysed by 3-oxoacyl-[acyl-carrier-protein] synthase III: fabH_1 (NCTC2676_1_01658).

Molybdenum cofactor biosynthesis, GTP => molybdenum cofactor (module M00880, partly present)
Step 1: GTP <=> (8S)-3',8-Cyclo-7,8-dihydroguanosine 5'-triphosphate. GTP + S-Adenosyl-L-methionine + Reduced acceptor <=> (8S)-3',8-Cyclo-7,8-dihydroguanosine 5'-triphosphate + 5'-Deoxyadenosine + L-Methionine + Acceptor (R09394, EC 4.1.99.22). Catalysed by GTP 3',8-cyclase: moaA (NCTC2676_1_00963).
Step 2: (8S)-3',8-Cyclo-7,8-dihydroguanosine 5'-triphosphate <=> Precursor Z. (8S)-3',8-Cyclo-7,8-dihydroguanosine 5'-triphosphate + H2O <=> Precursor Z + Diphosphate (R11372, EC 4.6.1.17). Catalysed by cyclic pyranopterin monophosphate synthase: moaC (NCTC2676_1_00966).
Step 3: Precursor Z <=> Molybdopterin. Precursor Z + 2 Thiocarboxy-[sulfur-carrier protein] <=> Molybdopterin + 2 Sulfur-carrier protein (R09395, EC 2.8.1.12). Catalysed by molybdopterin synthase catalytic subunit: moaE1 (NCTC2676_1_00968).
Step 4: Molybdopterin <=> Adenylated molybdopterin. Reaction R09726.
Step 5: Adenylated molybdopterin <=> Molybdoenzyme molybdenum cofactor. Adenylated molybdopterin + Molybdate <=> Molybdoenzyme molybdenum cofactor + AMP + H2O (R09735, EC 2.10.1.1). Catalysed by molybdopterin molybdotransferase: moeA_1 (NCTC2676_1_00514), moeA_2 (NCTC2676_1_00965).

Adenine ribonucleotide degradation, AMP => Urate (module M00958, partly present)
Step 1: AMP <=> IMP. Reaction R00181.
Step 2: IMP <=> Inosine. IMP + H2O <=> Inosine + Orthophosphate (R01126, EC 3.1.3.5). Catalysed by 5'-nucleotidase: yhcR (NCTC2676_1_00389); 5'-nucleotidase: nagD (NCTC2676_1_00284).
Step 3: From the substrate of step 1: AMP <=> Adenosine. AMP + H2O <=> Adenosine + Orthophosphate (R00183, EC 3.1.3.5). Catalysed by 5'-nucleotidase: yhcR; 5'-nucleotidase: nagD.
Step 4: Adenosine <=> Inosine. Adenosine + H2O <=> Inosine + Ammonia (R01560, EC 3.5.4.4). Catalysed by adenosine deaminase: NCTC2676_1_00730; purine-nucleoside/S-methyl-5'-thioadenosine phosphorylase / adenosine deaminase: yfiH (NCTC2676_1_01091).
Step 5: Inosine <=> Hypoxanthine. Inosine + Orthophosphate <=> Hypoxanthine + alpha-D-Ribose 1-phosphate (R01863, EC 2.4.2.1). Catalysed by purine-nucleoside phosphorylase: punA (NCTC2676_1_00835); purine-nucleoside/S-methyl-5'-thioadenosine phosphorylase / adenosine deaminase: yfiH.
Step 6: Hypoxanthine <=> Xanthine. Reaction R01768 or R01769.
Step 7: Xanthine <=> Urate. Reaction R02103 or R02107.

Galactofuranan biosynthesis, decaprenyl phosphate + UDP-GlcNAc (+ dTDP-Rha/UDP-Galf) => GL-5 (module M00888, partly present)
Step 1: Decaprenol phosphate + UDP-N-acetyl-D-glucosamine <=> GlcNAc-pyrophosphoryldecaprenol. UDP-N-acetyl-D-glucosamine + Decaprenol phosphate <=> UMP + GlcNAc-pyrophosphoryldecaprenol (R12075, EC 2.7.8.35). Catalysed by UDP-GlcNAc:undecaprenyl-phosphate/decaprenyl-phosphate GlcNAc-1-phosphate transferase: wecA (NCTC2676_1_01923).
Step 2: GlcNAc-pyrophosphoryldecaprenol + dTDP-L-rhamnose <=> Rhamnosyl-N-acetyl-glucosaminyl-decaprenyl diphosphate. Reaction R12077.
Step 3: Rhamnosyl-N-acetyl-glucosaminyl-decaprenyl diphosphate + UDP-alpha-D-galactofuranose <=> Glycolipid 3. UDP-alpha-D-galactofuranose + Rhamnosyl-N-acetyl-glucosaminyl-decaprenyl diphosphate <=> UDP + Glycolipid 3 (R12078, EC 2.4.1.287). Catalysed by rhamnopyranosyl-N-acetylglucosaminyl-diphospho-decaprenol beta-1,3/1,4-galactofuranosyltransferase: glfT1_1 (NCTC2676_1_01925), glfT1_2 (NCTC2676_1_01928).
Step 4: Glycolipid 3 <=> Glycolipid 4. UDP-alpha-D-galactofuranose + Glycolipid 3 <=> UDP + Glycolipid 4 (R12079, EC 2.4.1.287). Catalysed by rhamnopyranosyl-N-acetylglucosaminyl-diphospho-decaprenol beta-1,3/1,4-galactofuranosyltransferase: glfT1_1, glfT1_2.
Step 5: Glycolipid 4 <=> Glycolipid 5. UDP-alpha-D-galactofuranose + Glycolipid 4 <=> UDP + Glycolipid 5 (R12080, EC 2.4.1.288). Catalysed by galactofuranosylgalactofuranosylrhamnosyl-N-acetylglucosaminyl-diphospho-decaprenol beta-1,5/1,6-galactofuranosyltransferase: glfT2 (NCTC2676_1_02028).

Phenylalanine biosynthesis, chorismate => phenylpyruvate => phenylalanine (module M00024, partly present)
Step 1: Chorismate <=> Prephenate (R01715, EC 5.4.99.5). Catalysed by chorismate mutase: tyrA (NCTC2676_1_02055).
Step 2: Prephenate <=> Phenylpyruvate. Prephenate <=> Phenylpyruvate + H2O + CO2 (R01373, EC 4.2.1.51). Catalysed by prephenate dehydratase: pheA (NCTC2676_1_00086).
Step 3: Phenylpyruvate <=> L-Phenylalanine. L-Phenylalanine + 2-Oxoglutarate <=> Phenylpyruvate + L-Glutamate (R00694, EC 2.6.1.1, 2.6.1.9). Catalysed by aspartate aminotransferase: aspC_1 (NCTC2676_1_00952), NCTC2676_1_02351; histidinol-phosphate aminotransferase: hisC, pat.

Tyrosine biosynthesis, chorismate => HPP => tyrosine (module M00025, partly present)
Step 1: Chorismate <=> Prephenate. Reaction R01715 (tyrA), as in step 1 of module M00024.
Step 2: Prephenate <=> 3-(4-Hydroxyphenyl)pyruvate. Prephenate + NAD+ <=> 3-(4-Hydroxyphenyl)pyruvate + CO2 + NADH + H+ (R01728, EC 1.3.1.12). Catalysed by prephenate dehydrogenase: tyrC (NCTC2676_1_01054).
Step 3: 3-(4-Hydroxyphenyl)pyruvate <=> L-Tyrosine. L-Tyrosine + 2-Oxoglutarate <=> 3-(4-Hydroxyphenyl)pyruvate + L-Glutamate (R00734, EC 2.6.1.1, 2.6.1.9). Catalysed by aspartate aminotransferase: aspC_1, NCTC2676_1_02351; histidinol-phosphate aminotransferase: hisC, pat.

GABA (gamma-Aminobutyrate) shunt (module M00027, partly present)
Step 1: L-Glutamate <=> 4-Aminobutanoate. Reaction R00261.
Step 2: 4-Aminobutanoate <=> Succinate semialdehyde. 4-Aminobutanoate + 2-Oxoglutarate <=> Succinate semialdehyde + L-Glutamate (R01648, EC 2.6.1.19). Catalysed by 4-aminobutyrate aminotransferase / (S)-3-amino-2-methylpropionate transaminase / 5-aminovalerate transaminase: gabT (NCTC2676_1_02457).
Step 3: Succinate semialdehyde <=> Succinate. Succinate semialdehyde + NAD+ + H2O <=> Succinate + NADH + H+ (R00713, EC 1.2.1.16). Catalysed by succinate-semialdehyde dehydrogenase / glutarate-semialdehyde dehydrogenase: gabD (NCTC2676_1_00789). Alternatively: Succinate semialdehyde + NADP+ + H2O <=> Succinate + NADPH + H+ (R00714, EC 1.2.1.16, 1.2.1.79). Catalysed by succinate-semialdehyde dehydrogenase / glutarate-semialdehyde dehydrogenase: gabD.

Methionine degradation (module M00035, partly present)
Step 1: L-Methionine <=> S-Adenosyl-L-methionine. Orthophosphate + Diphosphate + S-Adenosyl-L-methionine <=> ATP + L-Methionine + H2O (R00177, EC 2.5.1.6). Catalysed by S-adenosylmethionine synthetase: metK (NCTC2676_1_01454).
Step 2: S-Adenosyl-L-methionine <=> S-Adenosyl-L-homocysteine. Reaction R04858.
Step 3: S-Adenosyl-L-homocysteine <=> L-Homocysteine. S-Adenosyl-L-homocysteine + H2O <=> Adenosine + L-Homocysteine (R00192, EC 3.13.2.1). Catalysed by adenosylhomocysteinase: ahcY (NCTC2676_1_00781).
Step 4: L-Serine + L-Homocysteine <=> L-Cystathionine. L-Serine + L-Homocysteine <=> L-Cystathionine + H2O (R01290, EC 4.2.1.22). Catalysed by cystathionine beta-synthase: cbs (NCTC2676_1_02401).

Histidine degradation, histidine => N-formiminoglutamate => glutamate (module M00045, partly present)
Step 1: L-Histidine <=> Urocanate. L-Histidine <=> Urocanate + Ammonia (R01168, EC 4.3.1.3). Catalysed by histidine ammonia-lyase: hutH (NCTC2676_1_00874).
Step 2: Urocanate <=> 4-Imidazolone-5-propanoate. 4-Imidazolone-5-propanoate <=> Urocanate + H2O (R02914, EC 4.2.1.49). Catalysed by urocanate hydratase: hutU (NCTC2676_1_00876).
Step 3: 4-Imidazolone-5-propanoate <=> N-Formimino-L-glutamate. 4-Imidazolone-5-propanoate + H2O <=> N-Formimino-L-glutamate (R02288, EC 3.5.2.7). Catalysed by imidazolonepropionase: hutI_1 (NCTC2676_1_00879).
Step 4: N-Formimino-L-glutamate <=> N-Formyl-L-glutamate. Reaction R02286.
Step 5: N-Formyl-L-glutamate <=> L-Glutamate. Reaction R00525.

Homoprotocatechuate degradation, homoprotocatechuate => 2-oxohept-3-enedioate (module M00533, partly present)
Step 1: 3,4-Dihydroxyphenylacetate <=> 2-Hydroxy-5-carboxymethylmuconate semialdehyde. Reaction R03303.
Step 2: 2-Hydroxy-5-carboxymethylmuconate semialdehyde <=> 5-Carboxymethyl-2-hydroxymuconate. 2-Hydroxy-5-carboxymethylmuconate semialdehyde + NAD+ + H2O <=> 5-Carboxymethyl-2-hydroxymuconate + NADH + H+ (R04418, EC 1.2.1.60). Catalysed by 5-carboxymethyl-2-hydroxymuconic-semialdehyde dehydrogenase: amnC (NCTC2676_1_02910).
Step 3: 5-Carboxymethyl-2-hydroxymuconate <=> 5-Carboxy-2-oxohept-3-enedioate. Reaction R04379.
Step 4: 5-Carboxy-2-oxohept-3-enedioate <=> 2-Hydroxyhepta-2,4-dienedioate. 5-Carboxy-2-oxohept-3-enedioate <=> 2-Hydroxyhepta-2,4-dienedioate + CO2 (R04380, EC 4.1.1.68). Catalysed by 5-oxopent-3-ene-1,2,5-tricarboxylate decarboxylase / 2-hydroxyhepta-2,4-diene-1,7-dioate isomerase: hpcE (NCTC2676_1_02908).
Step 5: 2-Hydroxyhepta-2,4-dienedioate <=> 2-Oxohept-3-enedioate. 2-Oxohept-3-enedioate <=> 2-Hydroxyhepta-2,4-dienedioate (R04134, EC 5.3.3.-). Catalysed by 5-oxopent-3-ene-1,2,5-tricarboxylate decarboxylase / 2-hydroxyhepta-2,4-diene-1,7-dioate isomerase: hpcE.

Isoleucine biosynthesis, pyruvate => 2-oxobutanoate (module M00535, partly present)
Step 1: Pyruvate <=> (R)-2-Methylmalate. Reaction R07399.
Step 2: (R)-2-Methylmalate <=> 2-Methylmaleate. (R)-2-Methylmalate <=> 2-Methylmaleate + H2O (R03896, EC 4.2.1.35). Catalysed by 3-isopropylmalate/(R)-2-methylmalate dehydratase large subunit: leuC; 3-isopropylmalate/(R)-2-methylmalate dehydratase small subunit: leuD.
Step 3: 2-Methylmaleate <=> D-erythro-3-Methylmalate. 2-Methylmaleate + H2O <=> D-erythro-3-Methylmalate (R03898, EC 4.2.1.35). Catalysed by 3-isopropylmalate/(R)-2-methylmalate dehydratase large subunit: leuC; 3-isopropylmalate/(R)-2-methylmalate dehydratase small subunit: leuD.
Step 4: D-erythro-3-Methylmalate <=> 2-Oxobutanoate. 2-Oxobutanoate + CO2 + NADH + H+ <=> D-erythro-3-Methylmalate + NAD+ (R00994, EC 1.1.1.85). Catalysed by 3-isopropylmalate dehydrogenase: leuB.

Thiamine biosynthesis, archaea, AIR (+ NAD+) => TMP/TPP (module M00896, partly present)
Step 1: Glycine + NAD+ <=> ADP-5-ethyl-4-methylthiazole-2-carboxylate. Reaction R12026.
Step 2: ADP-5-ethyl-4-methylthiazole-2-carboxylate <=> 2-(2-Carboxy-4-methylthiazol-5-yl)ethyl phosphate. Reaction R10711.
Step 3: New starting compound: Aminoimidazole ribotide <=> 4-Amino-2-methyl-5-(phosphooxymethyl)pyrimidine. Reaction R03472.
Step 4: 4-Amino-2-methyl-5-(phosphooxymethyl)pyrimidine <=> 4-Amino-5-hydroxymethyl-2-methylpyrimidine diphosphate. Reaction R04509 (thiD), as in step 3 of module M00899.
Step 5: 4-Amino-5-hydroxymethyl-2-methylpyrimidine diphosphate + 2-(2-Carboxy-4-methylthiazol-5-yl)ethyl phosphate <=> Thiamin monophosphate. 4-Amino-5-hydroxymethyl-2-methylpyrimidine diphosphate + 2-(2-Carboxy-4-methylthiazol-5-yl)ethyl phosphate <=> Thiamin monophosphate + Diphosphate + CO2 (R10712, EC 2.5.1.3). Catalysed by thiamine-phosphate pyrophosphorylase: thiE.
Step 6: Thiamin monophosphate <=> Thiamin diphosphate. ATP + Thiamin monophosphate <=> ADP + Thiamin diphosphate (R00617, EC 2.7.4.16). Catalysed by thiamine-monophosphate kinase: thiL (NCTC2676_1_01711).

Acylglycerol degradation (module M00098, partly present)
Step 1: Triacylglycerol <=> 1,2-Diacyl-sn-glycerol. Triacylglycerol + H2O <=> 1,2-Diacyl-sn-glycerol + Fatty acid (R02250, EC 3.1.1.3). Catalysed by triacylglycerol lipase: NCTC2676_1_02430.
Step 2: 1,2-Diacyl-sn-glycerol <=> 1-Acylglycerol. 1,2-Diacyl-sn-glycerol + H2O <=> 1-Acylglycerol + Fatty acid (R02687, EC 3.1.1.3). Catalysed by triacylglycerol lipase: NCTC2676_1_02430.
Step 3: 1-Acylglycerol <=> Glycerol. Reaction R01351.

Assimilatory nitrate reduction, nitrate => ammonia (module M00531, partly present)
Step 1: Nitrate <=> Nitrite. Nitrite + Acceptor + H2O <=> Nitrate + Reduced acceptor (R00798, EC 1.7.99.-). Catalysed by assimilatory nitrate reductase electron transfer subunit: thcD (NCTC2676_1_02275); assimilatory nitrate reductase catalytic subunit: narB_1 (NCTC2676_1_02274).
Step 2: Nitrite <=> Ammonia. Ammonia + 3 NAD+ + 2 H2O <=> Nitrite + 3 NADH + 3 H+ (R00787, EC 1.7.1.15). Catalysed by nitrite reductase (NADH) large subunit: alkT (NCTC2676_1_02278); nitrite reductase (NADH) small subunit: nirD (NCTC2676_1_02279).

Guanine ribonucleotide degradation, GMP => Urate (module M00959, partly present)
Step 1: GMP <=> Guanosine. GMP + H2O <=> Guanosine + Orthophosphate (R01227, EC 3.1.3.5). Catalysed by 5'-nucleotidase: yhcR; 5'-nucleotidase: nagD.
Step 2: Guanosine <=> Guanine. Guanosine + Orthophosphate <=> Guanine + alpha-D-Ribose 1-phosphate (R02147, EC 2.4.2.1). Catalysed by purine-nucleoside phosphorylase: punA; purine-nucleoside/S-methyl-5'-thioadenosine phosphorylase / adenosine deaminase: yfiH.
Step 3: Guanine <=> Xanthine. Reaction R01676.
Step 4: Xanthine <=> Urate. Reaction R02103 or R02107.

GDP-DDmanHep biosynthesis, sedoheptulose-7P => GDP-DDmanHep (module M01028, partly present)
Step 1: Sedoheptulose 7-phosphate <=> D-glycero-alpha-D-manno-Heptose 7-phosphate (R09769, EC 5.3.1.28). Catalysed by D-sedoheptulose 7-phosphate isomerase: gmhA1.
Step 2: D-glycero-alpha-D-manno-Heptose 7-phosphate <=> D-glycero-alpha-D-manno-Heptose 1,7-bisphosphate. Reaction R09770.
Step 3: D-glycero-alpha-D-manno-Heptose 1,7-bisphosphate <=> D-glycero-alpha-D-manno-Heptose 1-phosphate. D-glycero-alpha-D-manno-Heptose 1,7-bisphosphate + H2O <=> D-glycero-alpha-D-manno-Heptose 1-phosphate + Orthophosphate (R09771, EC 3.1.3.83). Catalysed by D-glycero-D-manno-heptose 1,7-bisphosphate phosphatase: gmhB.
Step 4: D-glycero-alpha-D-manno-Heptose 1-phosphate <=> GDP-D-glycero-alpha-D-manno-heptose. Reaction R09772.

Further reactions
  Acetoacetyl-[acp] <=> (3R)-3-Hydroxybutanoyl-[acyl-carrier protein]. (3R)-3-Hydroxybutanoyl-[acyl-carrier protein] + NADP+ <=> Acetoacetyl-[acp] + NADPH + H+ (R04533, EC 1.1.1.100). Catalysed by 3-oxoacyl-[acyl-carrier protein] reductase: ycdF_2 (NCTC2676_1_00653), fabG1 (NCTC2676_1_01330), ycdF_4 (NCTC2676_1_01331), fabG_4 (NCTC2676_1_01347).
  Butyryl-[acp] + Malonyl-[acyl-carrier protein] <=> 3-Oxohexanoyl-[acp]. Butyryl-[acp] + Malonyl-[acyl-carrier protein] <=> 3-Oxohexanoyl-[acp] + CO2 + Acyl-carrier protein (R04952, EC 2.3.1.179). Catalysed by 3-oxoacyl-[acyl-carrier-protein] synthase II: fabF, kasB.
  3-Oxohexanoyl-[acp] <=> (3R)-3-Hydroxyhexanoyl-[acyl-carrier protein]. (3R)-3-Hydroxyhexanoyl-[acyl-carrier protein] + NADP+ <=> 3-Oxohexanoyl-[acp] + NADPH + H+ (R04953, EC 1.1.1.100). Catalysed by 3-oxoacyl-[acyl-carrier protein] reductase: ycdF_2, fabG1, ycdF_4, fabG_4.
  Hexanoyl-[acp] + Malonyl-[acyl-carrier protein] <=> 3-Oxooctanoyl-[acp]. Hexanoyl-[acp] + Malonyl-[acyl-carrier protein] <=> 3-Oxooctanoyl-[acp] + CO2 + Acyl-carrier protein (R04957, EC 2.3.1.179). Catalysed by 3-oxoacyl-[acyl-carrier-protein] synthase II: fabF, kasB.
  3-Oxooctanoyl-[acp] <=> (3R)-3-Hydroxyoctanoyl-[acyl-carrier protein]. (3R)-3-Hydroxyoctanoyl-[acyl-carrier protein] + NADP+ <=> 3-Oxooctanoyl-[acp] + NADPH + H+ (R04536, EC 1.1.1.100). Catalysed by 3-oxoacyl-[acyl-carrier protein] reductase: ycdF_2, fabG1, ycdF_4, fabG_4.
  Octanoyl-[acp] + Malonyl-[acyl-carrier protein] <=> 3-Oxodecanoyl-[acp]. Octanoyl-[acp] + Malonyl-[acyl-carrier protein] <=> 3-Oxodecanoyl-[acp] + CO2 + Acyl-carrier protein (R04960, EC 2.3.1.179). Catalysed by 3-oxoacyl-[acyl-carrier-protein] synthase II: fabF, kasB.
  3-Oxodecanoyl-[acp] <=> (3R)-3-Hydroxydecanoyl-[acyl-carrier protein]. (3R)-3-Hydroxydecanoyl-[acyl-carrier protein] + NADP+ <=> 3-Oxodecanoyl-[acp] + NADPH (R04534, EC 1.1.1.100). Catalysed by 3-oxoacyl-[acyl-carrier protein] reductase: ycdF_2, fabG1, ycdF_4, fabG_4.
  Decanoyl-[acp] + Malonyl-[acyl-carrier protein] <=> 3-Oxododecanoyl-[acp]. Decanoyl-[acp] + Malonyl-[acyl-carrier protein] <=> 3-Oxododecanoyl-[acp] + CO2 + Acyl-carrier protein (R04963, EC 2.3.1.179). Catalysed by 3-oxoacyl-[acyl-carrier-protein] synthase II: fabF, kasB.
  3-Oxododecanoyl-[acp] <=> (3R)-3-Hydroxydodecanoyl-[acyl-carrier protein]. (3R)-3-Hydroxydodecanoyl-[acyl-carrier protein] + NADP+ <=> 3-Oxododecanoyl-[acp] + NADPH + H+ (R04964, EC 1.1.1.100). Catalysed by 3-oxoacyl-[acyl-carrier protein] reductase: ycdF_2, fabG1, ycdF_4, fabG_4.
  Dodecanoyl-[acyl-carrier protein] + Malonyl-[acyl-carrier protein] <=> 3-Oxotetradecanoyl-[acp]. Dodecanoyl-[acyl-carrier protein] + Malonyl-[acyl-carrier protein] <=> 3-Oxotetradecanoyl-[acp] + CO2 + Acyl-carrier protein (R04726, EC 2.3.1.179). Catalysed by 3-oxoacyl-[acyl-carrier-protein] synthase II: fabF, kasB.
  3-Oxotetradecanoyl-[acp] <=> (3R)-3-Hydroxytetradecanoyl-[acyl-carrier protein]. (3R)-3-Hydroxytetradecanoyl-[acyl-carrier protein] + NADP+ <=> 3-Oxotetradecanoyl-[acp] + NADPH + H+ (R04566, EC 1.1.1.100). Catalysed by 3-oxoacyl-[acyl-carrier protein] reductase: ycdF_2, fabG1, ycdF_4, fabG_4.
  Tetradecanoyl-[acp] + Malonyl-[acyl-carrier protein] <=> 3-Oxohexadecanoyl-[acp]. Tetradecanoyl-[acp] + Malonyl-[acyl-carrier protein] <=> 3-Oxohexadecanoyl-[acp] + CO2 + Acyl-carrier protein (R04968, EC 2.3.1.179). Catalysed by 3-oxoacyl-[acyl-carrier-protein] synthase II: fabF, kasB.
  3-Oxohexadecanoyl-[acp] <=> (3R)-3-Hydroxypalmitoyl-[acyl-carrier protein]. (3R)-3-Hydroxypalmitoyl-[acyl-carrier protein] + NADP+ <=> 3-Oxohexadecanoyl-[acp] + NADPH + H+ (R04543, EC 1.1.1.100). Catalysed by 3-oxoacyl-[acyl-carrier protein] reductase: ycdF_2, fabG1, ycdF_4, fabG_4.
  Propanoyl-CoA <=> (S)-Methylmalonyl-CoA. ATP + Propanoyl-CoA + HCO3- <=> ADP + Orthophosphate + (S)-Methylmalonyl-CoA (R01859, EC 6.4.1.3). Catalysed by acetyl-CoA/propionyl-CoA/long-chain acyl-CoA carboxylase, biotin carboxylase, biotin carboxyl carrier protein: accC_1; propionyl-CoA/long-chain acyl-CoA carboxylase carboxyl transferase subunit: accD5 (NCTC2676_1_00850).
  Catechol <=> 2-Hydroxymuconate semialdehyde. Catechol + Oxygen <=> 2-Hydroxymuconate semialdehyde (R00816, EC 1.13.11.2). Catalysed by catechol 2,3-dioxygenase: catE (NCTC2676_1_01677).
  4-Methylcatechol <=> 2-Hydroxy-5-methyl-cis,cis-muconic semialdehyde. 4-Methylcatechol + Oxygen <=> 2-Hydroxy-5-methyl-cis,cis-muconic semialdehyde (R05295, EC 1.13.11.2). Catalysed by catechol 2,3-dioxygenase: catE.
  OPC8-CoA <=> trans-2-Enoyl-OPC8-CoA. OPC8-CoA + FAD <=> trans-2-Enoyl-OPC8-CoA + FADH2 (R07888, EC 1.3.3.6). Catalysed by acyl-CoA oxidase: NCTC2676_1_01344.
  3-Oxo-OPC8-CoA <=> OPC6-CoA. OPC6-CoA + Acetyl-CoA <=> CoA + 3-Oxo-OPC8-CoA (R07891, EC 2.3.1.16). Catalysed by acetyl-CoA acyltransferase: paaJ_1.
  OPC6-CoA <=> trans-2-Enoyl-OPC6-CoA. OPC6-CoA + FAD <=> trans-2-Enoyl-OPC6-CoA + FADH2 (R07892, EC 1.3.3.6). Catalysed by acyl-CoA oxidase: NCTC2676_1_01344.
  3-Oxo-OPC6-CoA <=> OPC4-CoA. OPC4-CoA + Acetyl-CoA <=> CoA + 3-Oxo-OPC6-CoA (R07895, EC 2.3.1.16). Catalysed by acetyl-CoA acyltransferase: paaJ_1.
  OPC4-CoA <=> trans-2-Enoyl-OPC4-CoA. OPC4-CoA + FAD <=> trans-2-Enoyl-OPC4-CoA + FADH2 (R07896, EC 1.3.3.6). Catalysed by acyl-CoA oxidase: NCTC2676_1_01344.
  3-Oxo-OPC4-CoA <=> (+)-7-Isojasmonic acid CoA. (+)-7-Isojasmonic acid CoA + Acetyl-CoA <=> CoA + 3-Oxo-OPC4-CoA (R07899, EC 2.3.1.16). Catalysed by acetyl-CoA acyltransferase: paaJ_1.
  2-Oxoglutarate <=> L-Glutamate. L-Glutamate + NADP+ + H2O <=> 2-Oxoglutarate + Ammonia + NADPH + H+ (R00248, EC 1.4.1.13). Catalysed by glutamate synthase (NADPH) large chain: gltB (NCTC2676_1_01265); glutamate synthase (NADPH) small chain: gltD (NCTC2676_1_01266).
  D-Erythrose 4-phosphate + Glycerone phosphate <=> Sedoheptulose 1,7-bisphosphate. Sedoheptulose 1,7-bisphosphate <=> Glycerone phosphate + D-Erythrose 4-phosphate (R01829, EC 4.1.2.13). Catalysed by fructose-bisphosphate aldolase, class II: fba_1, fba_2.
  5'-Methylthioadenosine <=> S-Methyl-5-thio-D-ribose 1-phosphate. 5'-Methylthioadenosine + Orthophosphate <=> Adenine + S-Methyl-5-thio-D-ribose 1-phosphate (R01402, EC 2.4.2.28). Catalysed by purine-nucleoside/S-methyl-5'-thioadenosine phosphorylase / adenosine deaminase: yfiH.
  Uroporphyrinogen III <=> Precorrin 2. 2 S-Adenosyl-L-methionine + Uroporphyrinogen III <=> 2 S-Adenosyl-L-homocysteine + Precorrin 2 (R03194, EC 2.1.1.107). Catalysed by uroporphyrin-III C-methyltransferase: cysG (NCTC2676_1_02277).
  Geranylgeranyl diphosphate <=> Prephytoene diphosphate. 2 Geranylgeranyl diphosphate <=> Diphosphate + Prephytoene diphosphate (R02065, EC 2.5.1.32). Catalysed by 15-cis-phytoene synthase: NCTC2676_1_02338.
  Prephytoene diphosphate <=> 15-cis-Phytoene. Prephytoene diphosphate <=> Diphosphate + 15-cis-Phytoene (R04218, EC 2.5.1.32). Catalysed by 15-cis-phytoene synthase: NCTC2676_1_02338.
  Dolichyl phosphate D-mannose + [Protein]-L-serine <=> (Man)1 (Ser/Thr)1. Dolichyl phosphate D-mannose + [Protein]-L-serine <=> Dolichyl phosphate + G13027 (R07620, EC 2.4.1.109). Catalysed by dolichyl-phosphate-mannose-protein mannosyltransferase: NCTC2676_1_00787.
  5-Aminopentanoate <=> 5-Oxopentanoate. 5-Aminopentanoate + 2-Oxoglutarate <=> 5-Oxopentanoate + L-Glutamate (R02274, EC 2.6.1.48). Catalysed by 4-aminobutyrate aminotransferase / (S)-3-amino-2-methylpropionate transaminase / 5-aminovalerate transaminase: gabT.
  5-Oxopentanoate <=> Glutarate. 5-Oxopentanoate + NAD+ + H2O <=> Glutarate + NADH + H+ (R02401, EC 1.2.1.20). Catalysed by succinate-semialdehyde dehydrogenase / glutarate-semialdehyde dehydrogenase: gabD.
  Glutaryl-CoA <=> Crotonoyl-CoA. Glutaryl-CoA + Electron-transferring flavoprotein <=> Crotonoyl-CoA + Reduced electron-transferring flavoprotein + CO2 (R02488, EC 1.3.8.6). Catalysed by glutaryl-CoA dehydrogenase: NCTC2676_1_00359, NCTC2676_1_00909.
  L-2-Aminoadipate <=> 2-Oxoadipate. L-2-Aminoadipate + 2-Oxoglutarate <=> 2-Oxoadipate + L-Glutamate (R01939, EC 2.6.1.39). Catalysed by 2-aminoadipate transaminase: lysN_2 (NCTC2676_1_02885).
  D-Glycerate <=> 2-Phospho-D-glycerate. D-Glycerate + ATP <=> 2-Phospho-D-glycerate + ADP (R08572, EC 2.7.1.165). Catalysed by glycerate 2-kinase: glxK (NCTC2676_1_00081).
  2-Phosphoglycolate <=> Glycolate. 2-Phosphoglycolate + H2O <=> Glycolate + Orthophosphate (R01334, EC 3.1.3.18). Catalysed by phosphoglycolate phosphatase: NCTC2676_1_01294.
  Glycolate + Oxygen <=> Glyoxylate + Hydrogen peroxide (R00475, EC 1.1.3.15). Catalysed by glycolate dehydrogenase FAD-linked subunit: NCTC2676_1_00465.
  Glyoxylate + L-Glutamate <=> 2-Oxoglutarate + Glycine. Glycine + 2-Oxoglutarate <=> Glyoxylate + L-Glutamate (R00372, EC 2.6.1.-). Catalysed by 2-aminoadipate transaminase: lysN_2.
  Glyoxylate <=> Glycine. L-Alanine + Glyoxylate <=> Pyruvate + Glycine (R00369, EC 2.6.1.-). Catalysed by 2-aminoadipate transaminase: lysN_2.
  Malonyl-[acp] methyl ester <=> 3-Ketoglutaryl-[acp] methyl ester. Malonyl-[acp] methyl ester + Malonyl-[acyl-carrier protein] <=> 3-Ketoglutaryl-[acp] methyl ester + CO2 + Acyl-carrier protein (R10115, EC 2.3.1.179). Catalysed by 3-oxoacyl-[acyl-carrier-protein] synthase II: fabF, kasB.
  3-Ketoglutaryl-[acp] methyl ester <=> 3-Hydroxyglutaryl-[acp] methyl ester. 3-Ketoglutaryl-[acp] methyl ester + NADPH + H+ <=> 3-Hydroxyglutaryl-[acp] methyl ester + NADP+ (R10116, EC 1.1.1.100). Catalysed by 3-oxoacyl-[acyl-carrier protein] reductase: ycdF_2, fabG1, ycdF_4, fabG_4.
  Glutaryl-[acp] methyl ester <=> 3-Ketopimeloyl-[acp] methyl ester. Glutaryl-[acp] methyl ester + Malonyl-[acyl-carrier protein] <=> 3-Ketopimeloyl-[acp] methyl ester + CO2 + Acyl-carrier protein (R10119, EC 2.3.1.179). Catalysed by 3-oxoacyl-[acyl-carrier-protein] synthase II: fabF, kasB.
  3-Ketopimeloyl-[acp] methyl ester <=> 3-Hydroxypimeloyl-[acp] methyl ester. 3-Ketopimeloyl-[acp] methyl ester + NADPH + H+ <=> 3-Hydroxypimeloyl-[acp] methyl ester + NADP+ (R10120, EC 1.1.1.100). Catalysed by 3-oxoacyl-[acyl-carrier protein] reductase: ycdF_2, fabG1, ycdF_4, fabG_4.
  2-Methoxy-6-all-trans-polyprenyl-1,4-benzoquinol <=> 5-Methoxy-2-methyl-3-(all-trans-polyprenyl)benzene-1,4-diol. S-Adenosyl-L-methionine + 2-Methoxy-6-all-trans-polyprenyl-1,4-benzoquinol <=> S-Adenosyl-L-homocysteine + 5-Methoxy-2-methyl-3-(all-trans-polyprenyl)benzene-1,4-diol (R09737, EC 2.1.1.201). Catalysed by demethylmenaquinone methyltransferase / 2-methoxy-6-polyprenyl-1,4-benzoquinol methylase: ubiE_2.
  UDP-glucose <=> UDP-glucuronate. UDP-glucose + H2O + 2 NAD+ <=> UDP-glucuronate + 2 NADH + 2 H+ (R00286, EC 1.1.1.22). Catalysed by UDPglucose 6-dehydrogenase: tuaD_1 (NCTC2676_1_00801), tuaD_2 (NCTC2676_1_01522).
  D-Xylulose <=> D-Xylulose 5-phosphate. ATP + D-Xylulose <=> ADP + D-Xylulose 5-phosphate (R01639, EC 2.7.1.17). Catalysed by xylulokinase: xylB (NCTC2676_1_02613).
  N1-(5-Phospho-alpha-D-ribosyl)-5,6-dimethylbenzimidazole <=> alpha-Ribazole. N1-(5-Phospho-alpha-D-ribosyl)-5,6-dimethylbenzimidazole + H2O <=> alpha-Ribazole + Orthophosphate (R04594, EC 3.1.3.73). Catalysed by ribonuclease H / adenosylcobalamin/alpha-ribazole phosphatase: NCTC2676_1_01642.
  trans-Cinnamate <=> cis-3-(3-Carboxyethenyl)-3,5-cyclohexadiene-1,2-diol. trans-Cinnamate + Oxygen + NADH + H+ <=> cis-3-(3-Carboxyethenyl)-3,5-cyclohexadiene-1,2-diol + NAD+ (R06783, EC 1.14.12.19). Catalysed by 3-phenylpropionate/trans-cinnamate dioxygenase ferredoxin component: hcaC (NCTC2676_1_01319).
  Phenylacetic acid <=> Phenylacetyl-CoA. ATP + Phenylacetic acid + CoA <=> AMP + Diphosphate + Phenylacetyl-CoA (R02539, EC 6.2.1.30). Catalysed by phenylacetate-CoA ligase: paaK (NCTC2676_1_02843).
  Phenylacetyl-CoA <=> 2-(1,2-Epoxy-1,2-dihydrophenyl)acetyl-CoA. Phenylacetyl-CoA + Oxygen + NADPH + H+ <=> 2-(1,2-Epoxy-1,2-dihydrophenyl)acetyl-CoA + H2O + NADP+ (R09838, EC 1.14.13.149). Catalysed by ring-1,2-phenylacetyl-CoA epoxidase subunit PaaA: paaA (NCTC2676_1_02513); ring-1,2-phenylacetyl-CoA epoxidase subunit PaaC: paaC (NCTC2676_1_02511); ring-1,2-phenylacetyl-CoA epoxidase subunit PaaE: hmp (NCTC2676_1_02509).
  2-Oxepin-2(3H)-ylideneacetyl-CoA <=> 3-Oxo-5,6-dehydrosuberyl-CoA semialdehyde. 2-Oxepin-2(3H)-ylideneacetyl-CoA + H2O <=> 3-Oxo-5,6-dehydrosuberyl-CoA semialdehyde (R09836, EC 3.3.2.12). Catalysed by oxepin-CoA hydrolase / 3-oxo-5,6-dehydrosuberyl-CoA semialdehyde dehydrogenase: boxD (NCTC2676_1_02518).
  3-Oxo-5,6-dehydrosuberyl-CoA semialdehyde <=> 3-Oxo-5,6-dehydrosuberyl-CoA. 3-Oxo-5,6-dehydrosuberyl-CoA semialdehyde + NADP+ + H2O <=> 3-Oxo-5,6-dehydrosuberyl-CoA + NADPH + H+ (R09820, EC 1.2.1.91). Catalysed by oxepin-CoA hydrolase / 3-oxo-5,6-dehydrosuberyl-CoA semialdehyde dehydrogenase: boxD.
  (3S)-3-Hydroxyadipyl-CoA <=> 3-Oxoadipyl-CoA. (3S)-3-Hydroxyadipyl-CoA + NAD+ <=> 3-Oxoadipyl-CoA + NADH + H+ (R06941, EC 1.1.1.157). Catalysed by 3-hydroxybutyryl-CoA dehydrogenase: paaH (NCTC2676_1_00198), fadB2 (NCTC2676_1_02519).
  3-Oxoadipyl-CoA <=> Succinyl-CoA. Succinyl-CoA + Acetyl-CoA <=> CoA + 3-Oxoadipyl-CoA (R00829, EC 2.3.1.16). Catalysed by acetyl-CoA acyltransferase: paaJ_1.
  Oxaloacetate <=> L-Aspartate. L-Aspartate + 2-Oxoglutarate <=> Oxaloacetate + L-Glutamate (R00355, EC 2.6.1.1). Catalysed by aspartate aminotransferase: aspC_1, NCTC2676_1_02351.
  Pyruvate <=> L-Alanine. L-Alanine + 2-Oxoglutarate <=> Pyruvate + L-Glutamate (R00258, EC 2.6.1.2). Catalysed by alanine-synthesizing transaminase: aspC_2 (NCTC2676_1_02166).
  (6Z,9Z,12Z,15Z,18Z,21Z)-Tetracosahexaenoyl-CoA => (2E,6Z,9Z,12Z,15Z,18Z,21Z)-Tetracosaheptaenoyl-CoA. (6Z,9Z,12Z,15Z,18Z,21Z)-Tetracosahexaenoyl-CoA + Oxygen <=> (2E,6Z,9Z,12Z,15Z,18Z,21Z)-Tetracosaheptaenoyl-CoA + Hydrogen peroxide (R07934, EC 1.3.3.6). Catalysed by acyl-CoA oxidase: NCTC2676_1_01344.
  (6Z,9Z,12Z,15Z,18Z)-Tetracosapentaenoyl-CoA => (2E,6Z,9Z,12Z,15Z,18Z)-Tetracosahexaenoyl-CoA. (6Z,9Z,12Z,15Z,18Z)-Tetracosapentaenoyl-CoA + Oxygen <=> (2E,6Z,9Z,12Z,15Z,18Z)-Tetracosahexaenoyl-CoA + Hydrogen peroxide (R07950, EC 1.3.3.6). Catalysed by acyl-CoA oxidase: NCTC2676_1_01344.
